A KEGG organism pathway
Organism: Sulfurospirillum halorespirans (Prokaryotes > Bacteria > Campylobacterota > Sulfurospirillum) (part 6 of 6)
Genes are placed on KEGG's reference pathway by orthology. The organism may not use every step.

## Further reactions
NAD+ <=> NADP+. ATP + NAD+ <=> ADP + NADP+ (R00104, EC 2.7.1.23). Catalysed by NAD+ kinase: SHALO_0860.
NAD+ <=> Nicotinamide. NAD+ + Histone N6-acetyl-L-lysine + H2O <=> Nicotinamide + Histone-L-lysine + O-Acetyl-ADP-ribose + H+ (R10633, EC 2.3.1.286). Catalysed by NAD-dependent protein deacetylase/lipoamidase: SHALO_1877.
NAD+ <=> Nicotinamide. NAD+ + Protein N6-acetyl-L-lysine + H2O <=> Nicotinamide + Protein lysine + O-Acetyl-ADP-ribose + H+ (R10634, EC 2.3.1.286). Catalysed by NAD-dependent protein deacetylase/lipoamidase: SHALO_1877.
dGDP <=> dGTP. dGTP + Pyruvate <=> dGDP + Phosphoenolpyruvate (R01858, EC 2.7.1.40). Catalysed by pyruvate kinase: SHALO_0668.
dGDP <=> dGMP. ATP + dGMP <=> ADP + dGDP (R02090, EC 2.7.4.8). Catalysed by guanylate kinase: SHALO_0561.
L-Alanine <=> D-Alanine (R00401, EC 5.1.1.1). Catalysed by alanine racemase: SHALO_0517.
Formate <=> CO2. Formate + NAD+ <=> H+ + CO2 + NADH (R00519, EC 1.17.1.9). Catalysed by formate dehydrogenase major subunit: SHALO_0052, SHALO_2657, SHALO_2684; formate dehydrogenase iron-sulfur subunit: SHALO_2656, SHALO_2683; formate dehydrogenase subunit gamma: SHALO_2655, SHALO_2682.
D-Arginine <=> 5-Guanidino-2-oxopentanoate. D-Arginine + 2-Oxo acid <=> 5-Guanidino-2-oxopentanoate + D-Amino acid (R02924, EC 2.6.1.21). Catalysed by D-alanine transaminase: SHALO_1253.
Indole <=> L-Tryptophan. L-Serine + Indole <=> L-Tryptophan + H2O (R00674, EC 4.2.1.20). Catalysed by tryptophan synthase alpha chain: SHALO_0553; tryptophan synthase beta chain: SHALO_1097, SHALO_2111.
O-Phospho-L-serine <=> L-Cysteine. O-Phospho-L-serine + Hydrogen sulfide <=> L-Cysteine + Orthophosphate (R07274, EC 2.5.1.47). Catalysed by cysteine synthase: SHALO_1686.
Thymine <=> Thymidine. Thymidine + Orthophosphate <=> Thymine + 2-Deoxy-D-ribose 1-phosphate (R01570, EC 2.4.2.2). Catalysed by purine/pyrimidine-nucleoside phosphorylase: SHALO_1894.
dTTP <=> dTMP. dTTP + H2O <=> dTMP + Diphosphate (R11323, EC 3.6.1.-). Catalysed by nucleoside triphosphate pyrophosphatase: SHALO_2049.
Thymidine <=> dTMP. dTMP + H2O <=> Thymidine + Orthophosphate (R01569, EC 3.1.3.5). Catalysed by 5'/3'-nucleotidase: SHALO_0241.
7,8-Diaminononanoate <=> 8-Amino-7-(carboxyamino)nonanoate. 7,8-Diaminononanoate + CO2 <=> 8-Amino-7-(carboxyamino)nonanoate (R12933, EC 6.3.3.3). Catalysed by dethiobiotin synthetase: SHALO_2022.
Biotin <=> Biotinyl-5'-AMP. ATP + Biotin <=> Diphosphate + Biotinyl-5'-AMP (R01074, EC 6.3.4.15). Catalysed by BirA family transcriptional regulator, biotin operon repressor / biotin---[acetyl-CoA-carboxylase] ligase: SHALO_0674.
Biotinyl-5'-AMP <=> Holo-[carboxylase]. Biotinyl-5'-AMP + Apo-[carboxylase] <=> AMP + Holo-[carboxylase] (R05145, EC 6.3.4.15). Catalysed by BirA family transcriptional regulator, biotin operon repressor / biotin---[acetyl-CoA-carboxylase] ligase: SHALO_0674.
Urea <=> Urea-1-carboxylate. ATP + Urea + HCO3- <=> ADP + Orthophosphate + Urea-1-carboxylate (R00774, EC 6.3.4.6). Catalysed by urea/guanidine carboxylase: SHALO_2739.
Urea-1-carboxylate <=> CO2. Urea-1-carboxylate + H2O <=> 2 CO2 + 2 Ammonia (R00005, EC 3.5.1.54). Catalysed by allophanate hydrolase: SHALO_2738.
HCO3- <=> CO2. HCO3- + H+ <=> CO2 + H2O (R10092, EC 4.2.1.1). Catalysed by carbonic anhydrase: SHALO_1893.
Reduced FMN <=> FMN. Reduced FMN + NADP+ <=> FMN + NADPH + H+ (R05706, EC 1.5.1.39). Catalysed by FMN reductase [NAD(P)H]: SHALO_2816.
Reduced FMN <=> Prenylated FMNH2. Dimethylallyl phosphate + Reduced FMN <=> Prenylated FMNH2 + Orthophosphate (R11225, EC 2.5.1.129). Catalysed by flavin prenyltransferase: SHALO_1618.
Trimethylamine <=> Trimethylamine N-oxide. Trimethylamine + 2 Ferricytochrome c + H2O <=> Trimethylamine N-oxide + 2 Ferrocytochrome c + 2 H+ (R02560, EC 1.7.2.3). Catalysed by trimethylamine-N-oxide reductase (cytochrome c): SHALO_0493, SHALO_1257.
Molybdoenzyme molybdenum cofactor <=> Guanylyl molybdenum cofactor. Molybdoenzyme molybdenum cofactor + GTP <=> Guanylyl molybdenum cofactor + Diphosphate (R11581, EC 2.7.7.77). Catalysed by molybdenum cofactor guanylyltransferase: SHALO_2961.
5-Oxoproline <=> L-Glutamate. ATP + 5-Oxoproline + 2 H2O <=> ADP + Orthophosphate + L-Glutamate (R00251, EC 3.5.2.9). Catalysed by 5-oxoprolinase (ATP-hydrolysing) subunit A: SHALO_2263.
Propanoate <=> Propanoyl-CoA. ATP + Propanoate + CoA <=> AMP + Diphosphate + Propanoyl-CoA (R00925, EC 6.2.1.1, 6.2.1.17). Catalysed by acetyl-CoA synthetase: SHALO_1955; propionyl-CoA synthetase: SHALO_1938.
Propanoate <=> Propanoyl phosphate. ATP + Propanoate <=> ADP + Propanoyl phosphate (R01353, EC 2.7.2.1). Catalysed by acetate kinase: SHALO_1454.
myo-Inositol 4-phosphate <=> myo-Inositol. myo-Inositol 4-phosphate + H2O <=> myo-Inositol + Orthophosphate (R01186, EC 3.1.3.25). Catalysed by myo-inositol-1(or 4)-monophosphatase: SHALO_0698.
Agmatine <=> N-Carbamoylputrescine. Agmatine + H2O <=> N-Carbamoylputrescine + Ammonia (R01416, EC 3.5.3.12). Catalysed by agmatine deiminase: SHALO_1960.
N-Carbamoylputrescine <=> Putrescine. N-Carbamoylputrescine + H2O <=> Putrescine + CO2 + Ammonia (R01152, EC 3.5.1.53). Catalysed by N-carbamoylputrescine amidase: SHALO_1964.
4-Aminobutyraldehyde <=> 4-Aminobutanoate. 4-Aminobutyraldehyde + NADP+ + H2O <=> 4-Aminobutanoate + NADPH + H+ (R01986, EC 1.2.1.3). Catalysed by aldehyde dehydrogenase (NAD+): SHALO_0197.
4-Aminobutyraldehyde <=> 4-Aminobutanoate. 4-Aminobutyraldehyde + NAD+ + H2O <=> 4-Aminobutanoate + NADH + H+ (R02549, EC 1.2.1.3). Catalysed by aldehyde dehydrogenase (NAD+): SHALO_0197.
Agmatine <=> N1-[(S)-3-amino-3-carboxypropyl]agmatine. N1-[(S)-3-amino-3-carboxypropyl]agmatine + NADP+ + H2O <=> Agmatine + L-Aspartate 4-semialdehyde + NADPH + H+ (R13291, EC 1.5.1.55). Catalysed by carboxyaminopropylagmatine dehydrogenase: SHALO_2761.
N1-[(S)-3-amino-3-carboxypropyl]agmatine <=> N1-(3-Aminopropyl)agmatine. N1-[(S)-3-amino-3-carboxypropyl]agmatine <=> N1-(3-Aminopropyl)agmatine + CO2 (R13284, EC 4.1.1.127). Catalysed by carboxyaminopropylagmatine decarboxylase: SHALO_2757.
5-Hydroxy-N-formylkynurenine <=> 5-Hydroxykynurenine. 5-Hydroxy-N-formylkynurenine + H2O <=> 5-Hydroxykynurenine + Formate (R04911, EC 3.5.1.9). Catalysed by arylformamidase: SHALO_0826.
Creatinine <=> N-Methylhydantoin. Creatinine + H2O <=> N-Methylhydantoin + Ammonia (R02922, EC 3.5.4.21). Catalysed by cytosine/creatinine deaminase: SHALO_1874.
L-Glutamate 5-semialdehyde <=> L-Glutamate. L-Glutamate 5-semialdehyde + NAD+ + H2O <=> L-Glutamate + NADH + H+ (R00245, EC 1.2.1.88). Catalysed by RHH-type transcriptional regulator, proline utilization regulon repressor / proline dehydrogenase / delta 1-pyrroline-5-carboxylate dehydrogenase: SHALO_0464.
3'-Phosphoadenylyl sulfate <=> Adenylyl sulfate. 3'-Phosphoadenylyl sulfate + H2O <=> Adenylyl sulfate + Orthophosphate (R00508, EC 3.1.3.7). Catalysed by bifunctional oligoribonuclease and PAP phosphatase NrnA: SHALO_0286.
sn-Glycerol 3-phosphate <=> Glycerone phosphate. sn-Glycerol 3-phosphate + NAD+ <=> Glycerone phosphate + NADH + H+ (R00842, EC 1.1.1.94). Catalysed by glycerol-3-phosphate dehydrogenase (NAD(P)+): SHALO_1378.
sn-Glycerol 3-phosphate <=> Glycerone phosphate. sn-Glycerol 3-phosphate + NADP+ <=> Glycerone phosphate + NADPH + H+ (R00844, EC 1.1.1.94). Catalysed by glycerol-3-phosphate dehydrogenase (NAD(P)+): SHALO_1378.
sn-Glycerol 3-phosphate <=> 1-Acyl-sn-glycerol 3-phosphate. Acyl phosphate + sn-Glycerol 3-phosphate <=> 1-Acyl-sn-glycerol 3-phosphate + Orthophosphate (R12241, EC 2.3.1.275). Catalysed by acyl phosphate:glycerol-3-phosphate acyltransferase: SHALO_0282.
1-Organyl-2-lyso-sn-glycero-3-phosphocholine <=> 1-Radyl-2-acyl-sn-glycero-3-phosphocholine. 1-Radyl-2-acyl-sn-glycero-3-phosphocholine + H2O <=> 1-Organyl-2-lyso-sn-glycero-3-phosphocholine + Carboxylate (R07387, EC 3.1.1.4). Catalysed by phospholipase A1/A2: SHALO_2966.
1,2-Diacyl-sn-glycerol <=> Phosphatidate. ATP + 1,2-Diacyl-sn-glycerol <=> ADP + Phosphatidate (R02240, EC 2.7.1.107). Catalysed by diacylglycerol kinase (ATP): SHALO_0136.
1-Aminocyclopropane-1-carboxylate <=> 2-Oxobutanoate. 1-Aminocyclopropane-1-carboxylate + H2O <=> 2-Oxobutanoate + Ammonia (R00997, EC 3.5.99.7). Catalysed by 1-aminocyclopropane-1-carboxylate deaminase: SHALO_1693.
CDP-diacylglycerol <=> Phosphatidylglycerophosphate. CDP-diacylglycerol + sn-Glycerol 3-phosphate <=> CMP + Phosphatidylglycerophosphate (R01801, EC 2.7.8.5). Catalysed by CDP-diacylglycerol---glycerol-3-phosphate 3-phosphatidyltransferase: SHALO_1438.
Phosphatidylglycerophosphate <=> Phosphatidylglycerol. Phosphatidylglycerophosphate + H2O <=> Phosphatidylglycerol + Orthophosphate (R02029, EC 3.1.3.27). Catalysed by phosphatidylglycerophosphatase A: SHALO_2156.
D-Glucose 6-phosphate <=> D-Fructose 6-phosphate (R00771, EC 5.3.1.9). Catalysed by glucose-6-phosphate isomerase: SHALO_1395.
D-Ornithine <=> 5-Amino-2-oxopentanoic acid. D-Ornithine + 2-Oxo acid <=> 5-Amino-2-oxopentanoic acid + D-Amino acid (R02459, EC 2.6.1.21). Catalysed by D-alanine transaminase: SHALO_1253.
Cys-Gly <=> Glycine + L-Cysteine. Cys-Gly + H2O <=> L-Cysteine + Glycine (R00899, EC 3.4.11.1, 3.4.13.-). Catalysed by leucyl aminopeptidase: SHALO_1095; dipeptidase D: SHALO_1698.
R-S-Cysteinylglycine <=> S-Substituted L-cysteine. R-S-Cysteinylglycine + H2O <=> S-Substituted L-cysteine + Glycine (R04951, EC 3.4.11.1, 3.4.13.-). Catalysed by leucyl aminopeptidase: SHALO_1095; dipeptidase D: SHALO_1698.
Tetrathionate <=> Thiosulfate. Tetrathionate + 2 e- <=> 2 Thiosulfate (R10150). Catalysed by tetrathionate reductase subunit A: SHALO_2291; tetrathionate reductase subunit B: SHALO_2293; tetrathionate reductase subunit C: SHALO_2292.
Nitroalkane <=> Nitrite. Ethylnitronate + Oxygen + Reduced FMN <=> Acetaldehyde + Nitrite + FMN + H2O (R00025, EC 1.13.12.16). Catalysed by nitronate monooxygenase: SHALO_0853.
(R,R)-Tartaric acid <=> Oxaloacetate. (R,R)-Tartaric acid <=> Oxaloacetate + H2O (R00339, EC 4.2.1.32). Catalysed by L(+)-tartrate dehydratase alpha subunit: SHALO_0014; L(+)-tartrate dehydratase beta subunit: SHALO_0015.
L-Asparagine <=> L-Aspartate. L-Asparagine + H2O <=> L-Aspartate + Ammonia (R00485, EC 3.5.1.1). Catalysed by L-asparaginase: SHALO_0591, SHALO_2605.
Nitrile <=> Ammonia. Nitrile + 2 H2O <=> Carboxylate + Ammonia (R00540, EC 3.5.5.1). Catalysed by nitrilase: SHALO_0654.
L-Asparagine <=> L-Aspartate. ATP + L-Aspartate + L-Glutamine + H2O <=> AMP + Diphosphate + L-Asparagine + L-Glutamate (R00578, EC 6.3.5.4). Catalysed by asparagine synthase (glutamine-hydrolysing): SHALO_2916.
ITP <=> IMP. ITP + H2O <=> IMP + Diphosphate (R00720, EC 3.6.1.66). Catalysed by XTP/dITP diphosphohydrolase: SHALO_2762.
ITP <=> IDP. ATP + IDP <=> ADP + ITP (R00722, EC 2.7.4.6). Catalysed by nucleoside-diphosphate kinase: SHALO_0270.
Butanal <=> Butanoyl-CoA. Butanal + CoA + NAD+ <=> Butanoyl-CoA + NADH + H+ (R01172, EC 1.2.1.10). Catalysed by acetaldehyde dehydrogenase: SHALO_2224.
O-Acetyl-L-homoserine <=> L-Homocysteine. O-Acetyl-L-homoserine + Hydrogen sulfide <=> L-Homocysteine + Acetate (R01287, EC 2.5.1.49). Catalysed by O-acetylhomoserine (thiol)-lyase: SHALO_1684, SHALO_2859.
2-Oxosuccinamate <=> Oxaloacetate. 2-Oxosuccinamate + H2O <=> Oxaloacetate + Ammonia (R00348, EC 3.5.1.3). Catalysed by omega-amidase: SHALO_0092.
Acyl-[acyl-carrier protein] <=> trans-2,3-Dehydroacyl-[acyl-carrier protein]. Acyl-[acyl-carrier protein] + NADP+ <=> trans-2,3-Dehydroacyl-[acyl-carrier protein] + NADPH + H+ (R01404, EC 1.3.1.10). Catalysed by enoyl-[acyl-carrier protein] reductase I: SHALO_0574.
5-Methylcytosine <=> Thymine. 5-Methylcytosine + H2O <=> Thymine + Ammonia (R01411, EC 3.5.4.1). Catalysed by cytosine/creatinine deaminase: SHALO_1874.
Deoxycytidine <=> dCMP. dCMP + H2O <=> Deoxycytidine + Orthophosphate (R01664, EC 3.1.3.5). Catalysed by 5'/3'-nucleotidase: SHALO_0241.
(R)-S-Lactoylglutathione <=> (R)-Lactate. (R)-S-Lactoylglutathione + H2O <=> Glutathione + (R)-Lactate (R01736, EC 3.1.2.6). Catalysed by hydroxyacylglutathione hydrolase: SHALO_1702, SHALO_2991, SHALO_2998.
2-Keto-D-gluconic acid <=> D-Gluconic acid. D-Gluconic acid + FAD <=> 2-Keto-D-gluconic acid + FADH2 (R01741, EC 1.1.99.3). Catalysed by gluconate 2-dehydrogenase gamma chain: SHALO_1275.
O-Acetyl-L-homoserine <=> L-Homoserine. Acetyl-CoA + L-Homoserine <=> CoA + O-Acetyl-L-homoserine (R01776, EC 2.3.1.31). Catalysed by homoserine O-acetyltransferase/O-succinyltransferase: SHALO_0652.
O-Acetyl-L-homoserine <=> L-Homocysteine. O-Acetyl-L-homoserine + Thiosulfate + Thioredoxin + H+ <=> L-Homocysteine + Sulfite + Thioredoxin disulfide + Acetate (R02026). Catalysed by O-acetylhomoserine (thiol)-lyase: SHALO_1684, SHALO_2859.
Imidazole-4-acetaldehyde <=> Imidazole-4-acetate. Imidazole-4-acetaldehyde + NAD+ + H2O <=> Imidazole-4-acetate + NADH + H+ (R04065, EC 1.2.1.3). Catalysed by aldehyde dehydrogenase (NAD+): SHALO_0197.
(S)-Lactaldehyde <=> (S)-Lactate. (S)-Lactaldehyde + NAD+ + H2O <=> (S)-Lactate + NADH + H+ (R01446, EC 1.2.1.22). Catalysed by lactaldehyde dehydrogenase / glycolaldehyde dehydrogenase: SHALO_1206.
Arachidonate <=> Phosphatidylcholine. Phosphatidylcholine + H2O <=> 1-Acyl-sn-glycero-3-phosphocholine + Arachidonate (R01317, EC 3.1.1.4). Catalysed by phospholipase A1/A2: SHALO_2966.
Nicotinamide-beta-riboside <=> Nicotinamide D-ribonucleotide. Nicotinamide D-ribonucleotide + H2O <=> Nicotinamide-beta-riboside + Orthophosphate (R02323, EC 3.1.3.5). Catalysed by 5'/3'-nucleotidase: SHALO_0241.
Nicotinamide D-ribonucleotide <=> NAD+. NAD+ + H2O <=> AMP + Nicotinamide D-ribonucleotide (R00103, EC 3.6.1.22). Catalysed by NAD+ diphosphatase: SHALO_1913.
Nicotinamide D-ribonucleotide <=> NAD+. ATP + Nicotinamide D-ribonucleotide <=> Diphosphate + NAD+ (R00137, EC 2.7.7.18). Catalysed by nicotinate-nucleotide adenylyltransferase: SHALO_0570.
Nicotinamide D-ribonucleotide <=> Nicotinate D-ribonucleotide. Nicotinamide D-ribonucleotide + H2O <=> Nicotinate D-ribonucleotide + Ammonia (R02322, EC 3.5.1.42). Catalysed by nicotinamide-nucleotide amidase: SHALO_0647.
Deoxyuridine <=> dUMP. dUMP + H2O <=> Deoxyuridine + Orthophosphate (R02102, EC 3.1.3.5). Catalysed by 5'/3'-nucleotidase: SHALO_0241.
beta-D-Fructose 6-phosphate <=> alpha-D-Glucose 6-phosphate. alpha-D-Glucose 6-phosphate <=> beta-D-Fructose 6-phosphate (R02740, EC 5.3.1.9). Catalysed by glucose-6-phosphate isomerase: SHALO_1395.
3-Oxoacyl-[acyl-carrier protein] <=> (3R)-3-Hydroxyacyl-[acyl-carrier protein]. (3R)-3-Hydroxyacyl-[acyl-carrier protein] + NADP+ <=> 3-Oxoacyl-[acyl-carrier protein] + NADPH + H+ (R02767, EC 1.1.1.100). Catalysed by 3-oxoacyl-[acyl-carrier protein] reductase: SHALO_2277, SHALO_2714.
(3R)-3-Hydroxyacyl-[acyl-carrier protein] <=> trans-2,3-Dehydroacyl-[acyl-carrier protein]. (3R)-3-Hydroxyacyl-[acyl-carrier protein] <=> trans-2,3-Dehydroacyl-[acyl-carrier protein] + H2O (R10208, EC 4.2.1.59). Catalysed by 3-hydroxyacyl-[acyl-carrier-protein] dehydratase: SHALO_0230, SHALO_2710.
UDP-N-acetylmuramoyl-L-alanine <=> UDP-N-acetylmuramoyl-L-alanyl-D-glutamate. ATP + UDP-N-acetylmuramoyl-L-alanine + D-Glutamate <=> ADP + Orthophosphate + UDP-N-acetylmuramoyl-L-alanyl-D-glutamate (R02783, EC 6.3.2.9). Catalysed by UDP-N-acetylmuramoylalanine--D-glutamate ligase: SHALO_2280.
UDP-N-acetylmuramoyl-L-alanyl-gamma-D-glutamyl-L-lysine <=> UDPMurNAc(oyl-L-Ala-D-gamma-Glu-L-Lys-D-Ala-D-Ala). ATP + UDP-N-acetylmuramoyl-L-alanyl-gamma-D-glutamyl-L-lysine + D-Alanyl-D-alanine <=> ADP + Orthophosphate + UDPMurNAc(oyl-L-Ala-D-gamma-Glu-L-Lys-D-Ala-D-Ala) (R04573, EC 6.3.2.10). Catalysed by UDP-N-acetylmuramoyl-tripeptide--D-alanyl-D-alanine ligase: SHALO_1452.
UDPMurNAc(oyl-L-Ala-D-gamma-Glu-L-Lys-D-Ala-D-Ala) <=> MurAc(oyl-L-Ala-D-gamma-Glu-L-Lys-D-Ala-D-Ala)-diphospho-undecaprenol. UDPMurNAc(oyl-L-Ala-D-gamma-Glu-L-Lys-D-Ala-D-Ala) + di-trans,poly-cis-Undecaprenyl phosphate <=> UMP + MurAc(oyl-L-Ala-D-gamma-Glu-L-Lys-D-Ala-D-Ala)-diphospho-undecaprenol (R05629, EC 2.7.8.13). Catalysed by phospho-N-acetylmuramoyl-pentapeptide-transferase: SHALO_2279.
MurAc(oyl-L-Ala-D-gamma-Glu-L-Lys-D-Ala-D-Ala)-diphospho-undecaprenol <=> Undecaprenyl-diphospho-N-acetylmuramoyl-(N-acetylglucosamine)-L-alanyl-gamma-D-glutamyl-L-lysyl-D-alanyl-D-alanine. MurAc(oyl-L-Ala-D-gamma-Glu-L-Lys-D-Ala-D-Ala)-diphospho-undecaprenol + UDP-N-acetyl-alpha-D-glucosamine <=> Undecaprenyl-diphospho-N-acetylmuramoyl-(N-acetylglucosamine)-L-alanyl-gamma-D-glutamyl-L-lysyl-D-alanyl-D-alanine + UDP (R05662, EC 2.4.1.227). Catalysed by UDP-N-acetylglucosamine--N-acetylmuramyl-(pentapeptide) pyrophosphoryl-undecaprenol N-acetylglucosamine transferase: SHALO_2070.
XTP <=> Xanthosine 5'-phosphate. XTP + H2O <=> Xanthosine 5'-phosphate + Diphosphate (R02720, EC 3.6.1.66). Catalysed by XTP/dITP diphosphohydrolase: SHALO_2762.
Pantetheine <=> Pantetheine 4'-phosphate. ATP + Pantetheine <=> ADP + Pantetheine 4'-phosphate (R02971, EC 2.7.1.33). Catalysed by type III pantothenate kinase: SHALO_0755.
3-Mercaptolactate <=> Mercaptopyruvate. 3-Mercaptolactate + NAD+ <=> Mercaptopyruvate + NADH + H+ (R03104, EC 1.1.1.27). Catalysed by L-lactate dehydrogenase: SHALO_0433.
UDP-N-acetylmuramoyl-L-alanine <=> UDP-N-acetylmuramate. ATP + UDP-N-acetylmuramate + L-Alanine <=> ADP + Orthophosphate + UDP-N-acetylmuramoyl-L-alanine (R03193, EC 6.3.2.8). Catalysed by UDP-N-acetylmuramate--alanine ligase: SHALO_0657.
4-Trimethylammoniobutanal <=> 4-Trimethylammoniobutanoate. 4-Trimethylammoniobutanal + NAD+ + H2O <=> 4-Trimethylammoniobutanoate + NADH + H+ (R03283, EC 1.2.1.3). Catalysed by aldehyde dehydrogenase (NAD+): SHALO_0197.
2-Carboxy-2,5-dihydro-5-oxofuran-2-acetate <=> 2-Oxo-2,3-dihydrofuran-5-acetate. 2-Carboxy-2,5-dihydro-5-oxofuran-2-acetate <=> 2-Oxo-2,3-dihydrofuran-5-acetate + CO2 (R03470, EC 4.1.1.44). Catalysed by 4-carboxymuconolactone decarboxylase: SHALO_1068.
2',3'-Cyclic AMP <=> 3'-AMP. 2',3'-Cyclic AMP + H2O <=> 3'-AMP (R03537, EC 3.1.4.16). Catalysed by 2',3'-cyclic-nucleotide 2'-phosphodiesterase: SHALO_1992.
3'-AMP <=> Adenosine. 3'-AMP + H2O <=> Adenosine + Orthophosphate (R01562, EC 3.1.3.6). Catalysed by 5'/3'-nucleotidase: SHALO_0241.
2',3'-Cyclic UMP <=> 3'-UMP. 2',3'-Cyclic UMP + H2O <=> 3'-UMP (R03538, EC 3.1.4.16). Catalysed by 2',3'-cyclic-nucleotide 2'-phosphodiesterase: SHALO_1992.
3'-UMP <=> Uridine. 3'-UMP + H2O <=> Uridine + Orthophosphate (R01877, EC 3.1.3.6). Catalysed by 5'/3'-nucleotidase: SHALO_0241.
Carbamate <=> Carbamoyl phosphate. ATP + Carbamate <=> ADP + Carbamoyl phosphate (R01395, EC 6.3.5.5). Catalysed by carbamoyl-phosphate synthase large subunit: SHALO_0235; carbamoyl-phosphate synthase small subunit: SHALO_2391.
D-Allose 6-phosphate <=> D-Allulose 6-phosphate (R09030, EC 5.3.1.6). Catalysed by ribose 5-phosphate isomerase B: SHALO_1100.
Hydrogen selenide <=> Selenophosphoric acid. ATP + Hydrogen selenide + H2O <=> AMP + Selenophosphoric acid + Orthophosphate (R03595, EC 2.7.9.3). Catalysed by selenide, water dikinase: SHALO_2639.
Selenophosphoric acid <=> L-Selenocysteinyl-tRNA(Sec). L-Seryl-tRNA(Sec) + Selenophosphoric acid <=> L-Selenocysteinyl-tRNA(Sec) + Orthophosphate (R08219, EC 2.9.1.1). Catalysed by L-seryl-tRNA(Ser) seleniumtransferase: SHALO_2691.
Linoleate <=> Phosphatidylcholine. Phosphatidylcholine + H2O <=> 1-Acyl-sn-glycero-3-phosphocholine + Linoleate (R07064, EC 3.1.1.4). Catalysed by phospholipase A1/A2: SHALO_2966.
Glutaminyl-tRNA <=> L-Glutamine. ATP + L-Glutamine + tRNA(Gln) <=> AMP + Diphosphate + Glutaminyl-tRNA (R03652, EC 6.1.1.18). Catalysed by glutaminyl-tRNA synthetase: SHALO_0886.
Phylloquinone <=> Phylloquinol. Phylloquinone + NADH + H+ <=> Phylloquinol + NAD+ (R03816, EC 1.6.5.2). Catalysed by NAD(P)H dehydrogenase (quinone): SHALO_0995.
Glutaminyl-tRNA <=> L-Glutamyl-tRNA(Gln). Glutaminyl-tRNA + L-Glutamate + Orthophosphate + ADP <=> L-Glutamyl-tRNA(Gln) + L-Glutamine + ATP + H2O (R03905, EC 6.3.5.7). Catalysed by aspartyl-tRNA(Asn)/glutamyl-tRNA(Gln) amidotransferase subunit A: SHALO_0650; aspartyl-tRNA(Asn)/glutamyl-tRNA(Gln) amidotransferase subunit B: SHALO_1377; aspartyl-tRNA(Asn)/glutamyl-tRNA(Gln) amidotransferase subunit C: SHALO_0751.
2',3'-Cyclic CMP <=> 3'-CMP. 2',3'-Cyclic CMP + H2O <=> 3'-CMP (R03929, EC 3.1.4.16). Catalysed by 2',3'-cyclic-nucleotide 2'-phosphodiesterase: SHALO_1992.
3'-CMP <=> Cytidine. 3'-CMP + H2O <=> Cytidine + Orthophosphate (R02370, EC 3.1.3.6). Catalysed by 5'/3'-nucleotidase: SHALO_0241.
5-Hydroxyindoleacetaldehyde <=> 5-Hydroxyindoleacetate. 5-Hydroxyindoleacetaldehyde + NAD+ + H2O <=> 5-Hydroxyindoleacetate + H+ + NADH (R04903, EC 1.2.1.3). Catalysed by aldehyde dehydrogenase (NAD+): SHALO_0197.
L-Selenocystathionine <=> Selenohomocysteine. L-Selenocystathionine + H2O <=> Selenohomocysteine + Ammonia + Pyruvate (R04941, EC 4.4.1.13). Catalysed by cysteine-S-conjugate beta-lyase: SHALO_1810.
Selenohomocysteine <=> L-Selenomethionine. Selenohomocysteine + 5-Methyltetrahydropteroyltri-L-glutamate <=> L-Selenomethionine + Tetrahydropteroyltri-L-glutamate (R09365, EC 2.1.1.13, 2.1.1.14). Catalysed by 5-methyltetrahydrofolate--homocysteine methyltransferase: SHALO_1879; 5-methyltetrahydropteroyltriglutamate--homocysteine methyltransferase: SHALO_1087.
L-Selenomethionine <=> Selenomethionyl-tRNA(Met). ATP + L-Selenomethionine + tRNA(Met) <=> AMP + Diphosphate + Selenomethionyl-tRNA(Met) (R04773, EC 6.1.1.10). Catalysed by methionyl-tRNA synthetase: SHALO_0878.
2',3'-Cyclic GMP <=> Guanosine 3'-phosphate. 2',3'-Cyclic GMP + H2O <=> Guanosine 3'-phosphate (R05135, EC 3.1.4.16). Catalysed by 2',3'-cyclic-nucleotide 2'-phosphodiesterase: SHALO_1992.
Guanosine 3'-phosphate <=> Guanosine. Guanosine 3'-phosphate + H2O <=> Guanosine + Orthophosphate (R02148, EC 3.1.3.6). Catalysed by 5'/3'-nucleotidase: SHALO_0241.
trans-3-Chloroacrylic acid <=> trans-3-Chloroallyl aldehyde. trans-3-Chloroallyl aldehyde + H2O <=> trans-3-Chloroacrylic acid + 2 H+ (R05237, EC 1.2.1.3). Catalysed by aldehyde dehydrogenase (NAD+): SHALO_0197.
cis-3-Chloroacrylic acid <=> cis-3-Chloroallyl aldehyde. cis-3-Chloroallyl aldehyde + H2O <=> cis-3-Chloroacrylic acid + 2 H+ (R05238, EC 1.2.1.3). Catalysed by aldehyde dehydrogenase (NAD+): SHALO_0197.
Chloroacetic acid <=> Chloroacetaldehyde. Chloroacetaldehyde + NAD+ + H2O <=> Chloroacetic acid + NADH + H+ (R05286, EC 1.2.1.3). Catalysed by aldehyde dehydrogenase (NAD+): SHALO_0197.
Chloroacetic acid <=> Glycolate. Chloroacetic acid + H2O <=> Glycolate + Hydrochloric acid (R05287, EC 3.8.1.3). Catalysed by haloacetate dehalogenase: SHALO_1243.
Tetrachloroethene <=> Trichloroethene. Tetrachloroethene + 2 H+ <=> Trichloroethene + Hydrochloric acid (R05499, EC 1.21.99.5). Catalysed by tetrachloroethene reductive dehalogenase: SHALO_1495, SHALO_1500; tetrachloroethene reductive dehalogenase membrane anchor: SHALO_1496.
Trichloroethene <=> trans-1,2-Dichloroethene. Trichloroethene + 2 H+ <=> trans-1,2-Dichloroethene + Hydrochloric acid (R05500, EC 1.21.99.5). Catalysed by tetrachloroethene reductive dehalogenase: SHALO_1495, SHALO_1500; tetrachloroethene reductive dehalogenase membrane anchor: SHALO_1496.
Trichloroethene <=> cis-1,2-Dichloroethene. Trichloroethene + 2 H+ <=> cis-1,2-Dichloroethene + Hydrochloric acid (R05501, EC 1.21.99.5). Catalysed by tetrachloroethene reductive dehalogenase: SHALO_1495, SHALO_1500; tetrachloroethene reductive dehalogenase membrane anchor: SHALO_1496.
Cobalt-precorrin 3 <=> Cobalt-precorrin 4. Cobalt-precorrin 3 + S-Adenosyl-L-methionine <=> Cobalt-precorrin 4 + S-Adenosyl-L-homocysteine (R05809, EC 2.1.1.131). Catalysed by precorrin-3B C17-methyltransferase / cobalt-factor III methyltransferase: SHALO_1526.
1-(1-Alkenyl)-sn-glycero-3-phosphoethanolamine <=> O-1-Alk-1-enyl-2-acyl-sn-glycero-3-phosphoethanolamine. O-1-Alk-1-enyl-2-acyl-sn-glycero-3-phosphoethanolamine + H2O <=> 1-(1-Alkenyl)-sn-glycero-3-phosphoethanolamine + Carboxylate (R07379, EC 3.1.1.4). Catalysed by phospholipase A1/A2: SHALO_2966.
L-Allothreonine <=> L-2-Amino-3-oxobutanoic acid. L-Allothreonine + NADP+ <=> L-2-Amino-3-oxobutanoic acid + NADPH + H+ (R10851, EC 1.1.1.381). Catalysed by 3-hydroxy acid dehydrogenase / malonic semialdehyde reductase: SHALO_0456.
(S)-2-Aminobutanoate <=> 2-Oxobutanoate. (S)-2-Aminobutanoate + 2-Oxoglutarate <=> 2-Oxobutanoate + L-Glutamate (R10991, EC 2.6.1.42). Catalysed by branched-chain amino acid aminotransferase: SHALO_0225.
H. pylori KDO2-lipid IVA <=> Stearoyl-KDO2-lipid IVA. Octadecanoyl-[acyl-carrier protein] + H. pylori KDO2-lipid IVA <=> Stearoyl-KDO2-lipid IVA + Acyl-carrier protein (R12193, EC 2.3.1.-). Catalysed by Kdo2-lipid IVA lauroyltransferase/acyltransferase: SHALO_2238.
Acyl-[acyl-carrier protein] <=> Acyl phosphate. Acyl-[acyl-carrier protein] + Orthophosphate <=> Acyl phosphate + Acyl-carrier protein (R12240, EC 2.3.1.274). Catalysed by phosphate acyltransferase: SHALO_0273.
Acyl-[acyl-carrier protein] + Malonyl-[acyl-carrier protein] <=> 3-Oxoacyl-[acyl-carrier protein] + CO2 + Acyl-carrier protein (R02768, EC 2.3.1.179, 2.3.1.41). Catalysed by 3-oxoacyl-[acyl-carrier-protein] synthase I: SHALO_2724; 3-oxoacyl-[acyl-carrier-protein] synthase II: SHALO_2275.

## Other genes on the map
SHALO_1177: cytochrome c oxidase subunit 1-like protein [K00404; EC 7.1.1.9]
SHALO_2387: Cbb3-type cytochrome c oxidase subunit CcoN [K00404; EC 7.1.1.9]
SHALO_2386: cytochrome c oxidase cbb3-type subunit II [K00405]
SHALO_2384: cytochrome c oxidase cbb3-type subunit III [K00406]
SHALO_2385: cytochrome c oxidase cbb3-type subunit IV [K00407]
SHALO_0361: ubiquinol-cytochrome c reductase iron-sulfur subunit [K00411; EC 7.1.1.8]
SHALO_0603: ubiquinol-cytochrome c reductase iron-sulfur subunit [K00411; EC 7.1.1.8]
SHALO_0973: ubiquinol--cytochrome c reductase iron-sulfur subunit [K00411; EC 7.1.1.8]
SHALO_2270: ubiquinol-cytochrome c reductase iron-sulfur subunit [K00411; EC 7.1.1.8]
SHALO_2271: ubiquinol-cytochrome c reductase, cytochrome B subunit [K00412]
SHALO_1374: F-type H+-transporting ATPase subunit a [K02108]
SHALO_0772: F-type H+-transporting ATPase subunit c [K02110]
SHALO_0680: ATP synthase alpha chain [K02111; EC 7.1.2.2, 7.2.2.1]
SHALO_0682: ATP synthase beta chain [K02112; EC 7.1.2.2, 7.2.2.1]
SHALO_0679: F-type H+-transporting ATPase subunit delta [K02113]
SHALO_0683: F-type H+-transporting ATPase subunit epsilon [K02114]
SHALO_0681: F-type H+-transporting ATPase subunit gamma [K02115]
SHALO_0944: cytochrome c oxidase polypeptide I [K02274; EC 7.1.1.9]
SHALO_0941: cytochrome c oxidase polypeptide II [K02275; EC 7.1.1.9]
SHALO_0943: cytochrome c oxidase polypeptide III [K02276; EC 7.1.1.9]
SHALO_0942: cytochrome c oxidase subunit IV [K02277; EC 7.1.1.9]
SHALO_2242: putative polysaccharide polymerase [K02847; EC 2.4.99.26]
SHALO_2065: penicillin binding protein / peptidoglycan glycosyltransferase [K03587; EC 3.4.16.4]
SHALO_2046: putative peptidoglycan glycosyltransferase [K05366; EC 2.4.99.28, 3.4.16.4]
SHALO_0874: putative cell division peptidoglycan synthetase FtsI [K05515; EC 3.4.16.4]
SHALO_2167: D-alanyl-D-alanine carboxypeptidase DacB [K07258; EC 3.4.16.4]

Name of this pathway: Metabolic pathways - Sulfurospirillum halorespirans
KEGG pathway shal01100

## Modules complete in this genome
Valine/isoleucine biosynthesis, pyruvate => valine / 2-oxobutanoate => isoleucine (M00019)
Cysteine biosynthesis, serine => cysteine (M00021)
Shikimate pathway, phosphoenolpyruvate + erythrose-4P => chorismate (M00022)
Tryptophan biosynthesis, chorismate => tryptophan (M00023)
Histidine biosynthesis, PRPP => histidine (M00026)
Ornithine biosynthesis, glutamate => ornithine (M00028)
Adenine ribonucleotide biosynthesis, IMP => ADP,ATP (M00049)
Guanine ribonucleotide biosynthesis, IMP => GDP,GTP (M00050)
Pyrimidine ribonucleotide biosynthesis, UMP => UDP/UTP,CDP/CTP (M00052)
Cytochrome c oxidase, cbb3-type (M00156)
Deoxyribonucleotide biosynthesis, ADP/GDP/CDP/UDP => dATP/dGTP/dCTP/dUTP (M00053)
beta-Oxidation, acyl-CoA synthesis (M00086)
CMP-KDO biosynthesis, ribulose-5P => CMP-KDO (M00063)
NADH:quinone oxidoreductase, prokaryotes (M00144)
Citrate cycle, first carbon oxidation, oxaloacetate => 2-oxoglutarate (M00010)
Glycolysis, core module involving three-carbon compounds (M00002)
Gluconeogenesis, oxaloacetate => fructose-6P (M00003)
PRPP biosynthesis, ribose-5P => PRPP (M00005)
NAD biosynthesis, aspartate => quinolinate => NAD (M00115)
Pantothenate biosynthesis, valine/L-aspartate => pantothenate (M00119)
Pentose phosphate pathway, non-oxidative phase, fructose-6P => ribose-5P (M00007)
Proline biosynthesis, glutamate => proline (M00015)
Lysine biosynthesis, succinyl-DAP pathway, aspartate => lysine (M00016)
Threonine biosynthesis, aspartate => homoserine => threonine (M00018)
Coenzyme A biosynthesis, pantothenate => CoA (M00120)
Heme biosynthesis, plants and bacteria, glutamate => heme (M00121)
Biotin biosynthesis, pimeloyl-ACP/CoA => biotin (M00123)
Cytochrome bc1 complex respiratory unit (M00151)
Cytochrome c oxidase, prokaryotes (M00155)
Dissimilatory nitrate reduction, nitrate => ammonia (M00530)
Sulfur oxidation, SOX system, thiosulfate => sulfate (M00595)
Isoleucine biosynthesis, threonine => 2-oxobutanoate => isoleucine (M00570)
F-type ATPase, prokaryotes and chloroplasts (M00157)
Phosphate acetyltransferase-acetate kinase pathway, acetyl-CoA => acetate (M00579)
Leucine biosynthesis, 2-oxoisovalerate => 2-oxoisocaproate (M00432)
Fatty acid biosynthesis, initiation (M00082)
Fatty acid biosynthesis, elongation (M00083)
Pyruvate oxidation, pyruvate => acetyl-CoA (M00307)
Phosphatidylethanolamine (PE) biosynthesis, PA => PS => PE (M00093)
Nitrogen fixation, nitrogen => ammonia (M00175)
Arginine biosynthesis, ornithine => arginine (M00844)
Siroheme biosynthesis, glutamyl-tRNA => siroheme (M00846)
dTDP-L-Rha biosynthesis, Glc-1P => dTDP-L-Rha (M00793)
Molybdenum cofactor biosynthesis, GTP => molybdenum cofactor (M00880)
Menaquinone biosynthesis, modified futalosine pathway (M00931)
Proline degradation, proline => glutamate (M00970)
UDP-GlcNAc biosynthesis, prokaryotes, Fru-6P => UDP-GlcNAc (M00909)
Thiamine salvage pathway, HMP/HET => TMP (M00899)
Cobalamin biosynthesis, anaerobic, uroporphyrinogen III => sirohydrochlorin => cobyrinate a,c-diamide (M00924)
UDP-MurNAc biosynthesis, Fru-6P => UDP-MurNAc (M00995)
GDP-L-Fuc biosynthesis, GDP-Man => GDP-L-Fuc (M01016)
PreQ1 biosynthesis, GTP => 7-Aminomethyl-7-deazaguanine (M00988)
UDP-GlcA/GalA biosynthesis, UDP-Glc => UDP-GlcA => UDP-GalA (M00999)
CMP-Pse5Ac7Ac biosynthesis, UDP-GlcNAc => CMP-Pse5Ac7Ac (M01007)

## Related pathways
Glycolysis / Gluconeogenesis; Citrate cycle (TCA cycle); Pentose phosphate pathway; Pentose and glucuronate interconversions; Fructose and mannose metabolism; Galactose metabolism; Ascorbate and aldarate metabolism; Fatty acid biosynthesis; Fatty acid degradation; Secondary bile acid biosynthesis; Ubiquinone and other terpenoid-quinone biosynthesis; Oxidative phosphorylation; Arginine biosynthesis; Purine metabolism; Pyrimidine metabolism; Alanine, aspartate and glutamate metabolism; Glycine, serine and threonine metabolism; Monobactam biosynthesis; Cysteine and methionine metabolism; Valine, leucine and isoleucine degradation; Valine, leucine and isoleucine biosynthesis; Lysine biosynthesis; Lysine degradation; Arginine and proline metabolism; Carbapenem biosynthesis; Histidine metabolism; Tyrosine metabolism; Phenylalanine metabolism; Benzoate degradation; Tryptophan metabolism; Phenylalanine, tyrosine and tryptophan biosynthesis; Novobiocin biosynthesis; beta-Alanine metabolism; Taurine and hypotaurine metabolism; Selenocompound metabolism; Cyanoamino acid metabolism; D-Amino acid metabolism; Glutathione metabolism; Starch and sucrose metabolism; Amino sugar and nucleotide sugar metabolism; Streptomycin biosynthesis; Polyketide sugar unit biosynthesis; Acarbose and validamycin biosynthesis; Lipopolysaccharide biosynthesis; O-Antigen nucleotide sugar biosynthesis; Exopolysaccharide biosynthesis; Peptidoglycan biosynthesis; Teichoic acid biosynthesis; Glycerolipid metabolism; Inositol phosphate metabolism; Glycerophospholipid metabolism; Ether lipid metabolism; alpha-Linolenic acid metabolism; Pyruvate metabolism; Dioxin degradation; Xylene degradation; Chloroalkane and chloroalkene degradation; Aminobenzoate degradation; Glyoxylate and dicarboxylate metabolism; Nitrotoluene degradation; Propanoate metabolism; Butanoate metabolism; C5-Branched dibasic acid metabolism; One carbon pool by folate; Methane metabolism; Carbon fixation by Calvin cycle; Other carbon fixation pathways; Thiamine metabolism; Riboflavin metabolism; Vitamin B6 metabolism; Nicotinate and nicotinamide metabolism; Pantothenate and CoA biosynthesis; Biotin metabolism; Folate biosynthesis; Atrazine degradation; Porphyrin metabolism; Terpenoid backbone biosynthesis; Nitrogen metabolism; Sulfur metabolism; Biosynthesis of various plant secondary metabolites; Biosynthesis of unsaturated fatty acids
